Purine catabolism in Campylobacter coli 90 3
Subsystem of AGORA2 Campylobacter coli 90 3, a genome-scale metabolic model of Campylobacter coli 90 3, version 2.01. It holds 10 reactions and 6 genes.

- 5-amino-1-(5-phospho-D-ribosyl)imidazole-4-carboxylate + H+ => 5-amino-1-(5-phospho-D-ribosyl)imidazole + CO2 in the cytosol. 5aizc decarboxylase (EC 4.1.1.21), encoded by (unknown gene and CCO10_RS03335) or CCO10_RS03335.
- 5-Hydroxyisourate + H2O <=> 5-Hydroxy-2-oxo-4-ureido-2,5-dihydro-1H-imidazole-5-carboxylate + H+ in the cytosol. 5-Hydroxyisourate amidohydrolase, encoded by CCO10_RS01860 or WP_002777347.1 or WP_002784588.1.
- Nebularine + phosphate <=> Purine + alpha-D-Ribose 1-phosphate in the cytosol. Purine nucleoside:orthophosphate ribosyltransferase, encoded by FOC43_RS07225.
- Guanosine + phosphate <=> Guanine + alpha-D-Ribose 1-phosphate in the cytosol. Purine-Nucleoside Phosphorylase (Guanosine) (EC 2.4.2.1, 2.4.2.15), encoded by FOC43_RS07225.
- Deoxyguanosine + phosphate <=> 2-Deoxy-D-ribose 1-phosphate + Guanine in the cytosol. Purine-Nucleoside Phosphorylase (Deoxyguanosine) (EC 2.4.2.1, 2.4.2.4), encoded by FOC43_RS07225.
- 2-deoxyadenosine + phosphate <=> 2-Deoxy-D-ribose 1-phosphate + Adenine in the cytosol. Purine-Nucleoside Phosphorylase (Deoxyadenosine) (EC 2.4.2.1), encoded by FOC43_RS07225.
- Deoxyinosine + phosphate <=> 2-Deoxy-D-ribose 1-phosphate + Hypoxanthine in the cytosol. Purine-Nucleoside Phosphorylase (Deoxyinosine) (EC 2.4.2.1, 2.4.2.4), encoded by FOC43_RS07225.
- Inosine + phosphate <=> Hypoxanthine + alpha-D-Ribose 1-phosphate in the cytosol. Purine-Nucleoside Phosphorylase (Inosine) (EC 2.4.2.1, 2.4.2.15), encoded by FOC43_RS07225.
- 5-Ureido-4-imidazole carboxylate + H2O + 2 H+ <=> 4-Amino-5-imidazolecarboxylic acid + CO2 + Ammonium in the cytosol. 5-Ureido-4-imidazole carboxylate hydrolase, encoded by CCO10_RS01380.
- H2O + Ureidoglycine <=> Ammonium + (-)-Ureidoglycolate in the cytosol. Ureidoglycine aminohydrolase (EC 3.5.3.26), encoded by CCO10_RS01380.

Genes: CCO10_RS03335, CCO10_RS01860, WP_002777347.1, WP_002784588.1, FOC43_RS07225, CCO10_RS01380